A KEGG organism pathway
Organism: Campylobacter jejuni subsp. jejuni 00-2538 (Prokaryotes > Bacteria > Campylobacterota > Campylobacter)
Projected from a reference pathway through KEGG orthologs, so not all of it need apply to this organism.

[Reaction sequence 1]
1) ADP => dADP. dADP + Thioredoxin disulfide + H2O <=> Thioredoxin + ADP (R02017, EC 1.17.4.1). Catalysed by ribonucleoside-diphosphate reductase alpha chain: N565_00023; ribonucleoside-diphosphate reductase beta chain: N565_00212.
2) dADP <=> dATP. ATP + dADP <=> ADP + dATP (R01137, EC 2.7.4.6). Catalysed by nucleoside-diphosphate kinase: N565_00367.
3) New starting compound: GDP => dGDP. dGDP + Thioredoxin disulfide + H2O <=> GDP + Thioredoxin (R02019, EC 1.17.4.1). Catalysed by ribonucleoside-diphosphate reductase alpha chain: N565_00023; ribonucleoside-diphosphate reductase beta chain: N565_00212.
4) dGDP <=> dGTP. ATP + dGDP <=> ADP + dGTP (R01857, EC 2.7.4.6). Catalysed by nucleoside-diphosphate kinase: N565_00367.
5) New starting compound: CDP => dCDP. dCDP + Thioredoxin disulfide + H2O <=> Thioredoxin + CDP (R02024, EC 1.17.4.1). Catalysed by ribonucleoside-diphosphate reductase alpha chain: N565_00023; ribonucleoside-diphosphate reductase beta chain: N565_00212.
6) dCDP <=> dCTP. ATP + dCDP <=> ADP + dCTP (R02326, EC 2.7.4.6). Catalysed by nucleoside-diphosphate kinase: N565_00367.
7) New starting compound: UDP <=> dUDP. dUDP + Thioredoxin disulfide + H2O <=> Thioredoxin + UDP (R02018, EC 1.17.4.1). Catalysed by ribonucleoside-diphosphate reductase alpha chain: N565_00023; ribonucleoside-diphosphate reductase beta chain: N565_00212.
8) dUDP <=> dUTP. ATP + dUDP <=> ADP + dUTP (R02331, EC 2.7.4.6). Catalysed by nucleoside-diphosphate kinase: N565_00367.

[Reaction sequence 2]
1) IMP => Xanthosine 5'-phosphate. IMP + NAD+ + H2O <=> Xanthosine 5'-phosphate + NADH + H+ (R01130, EC 1.1.1.205). Catalysed by IMP dehydrogenase: N565_01071.
2) Xanthosine 5'-phosphate => GMP. ATP + Xanthosine 5'-phosphate + Ammonia <=> AMP + Diphosphate + GMP (R01230, EC 6.3.5.2). Catalysed by GMP synthase (glutamine-hydrolysing): guaA (N565_01253). Alternatively: ATP + Xanthosine 5'-phosphate + L-Glutamine + H2O <=> AMP + Diphosphate + GMP + L-Glutamate (R01231, EC 6.3.5.2). Catalysed by GMP synthase (glutamine-hydrolysing): guaA.
3) GMP <=> GDP. ATP + GMP <=> ADP + GDP (R00332, EC 2.7.4.8). Catalysed by guanylate kinase: N565_01183.
4) GDP <=> GTP. ATP + GDP <=> ADP + GTP (R00330, EC 2.7.4.6). Catalysed by nucleoside-diphosphate kinase: N565_00367.

[Reaction sequence 3]
1) UMP <=> UDP. ATP + UMP <=> ADP + UDP (R00158, EC 2.7.4.22). Catalysed by uridylate kinase: N565_01279.
2) UDP <=> UTP. ATP + UDP <=> ADP + UTP (R00156, EC 2.7.4.6). Catalysed by nucleoside-diphosphate kinase: N565_00367.
3) UTP => CTP. ATP + UTP + Ammonia <=> ADP + Orthophosphate + CTP (R00571, EC 6.3.4.2). Catalysed by CTP synthase: N565_00026. Alternatively: ATP + UTP + L-Glutamine + H2O <=> ADP + Orthophosphate + CTP + L-Glutamate (R00573, EC 6.3.4.2). Catalysed by CTP synthase: N565_00026.
4) CTP <=> CDP. ATP + CDP <=> ADP + CTP (R00570, EC 2.7.4.6). Catalysed by nucleoside-diphosphate kinase: N565_00367.

[Reaction sequence 4]
1) IMP => N6-(1,2-Dicarboxyethyl)-AMP. GTP + IMP + L-Aspartate <=> GDP + Orthophosphate + N6-(1,2-Dicarboxyethyl)-AMP (R01135, EC 6.3.4.4). Catalysed by adenylosuccinate synthase: N565_01528.
2) N6-(1,2-Dicarboxyethyl)-AMP => AMP. N6-(1,2-Dicarboxyethyl)-AMP <=> Fumarate + AMP (R01083, EC 4.3.2.2). Catalysed by adenylosuccinate lyase: N565_00022.
3) AMP <=> ADP. ATP + AMP <=> 2 ADP (R00127, EC 2.7.4.3). Catalysed by adenylate kinase: N565_00673.
4) ADP <=> ATP. ATP + NDP <=> ADP + Nucleoside triphosphate (R00331, EC 2.7.4.6). Catalysed by nucleoside-diphosphate kinase: N565_00367.

[Reaction sequence 5 (genes listed for only part of it)]
1) UDP <=> dUDP. Reaction R02018 (N565_00023, N565_00212), as in step 7 of reaction sequence 1.
2) dUDP <=> dUTP. Reaction R02331 (N565_00367), as in step 8 of reaction sequence 1.
3) dUTP => dUMP. Reaction R02100. No gene is listed for this step.
4) dUMP => dTMP. 5,10-Methylenetetrahydrofolate + dUMP + NADPH + H+ <=> Tetrahydrofolate + dTMP + NADP+ (R06613, EC 2.1.1.148). Catalysed by thymidylate synthase (FAD): N565_00025.
5) dTMP => dTDP. ATP + dTMP <=> ADP + dTDP (R02094, EC 2.7.4.9). Catalysed by dTMP kinase: N565_00789.
6) dTDP <=> dTTP. ATP + dTDP <=> ADP + dTTP (R02093, EC 2.7.4.6). Catalysed by nucleoside-diphosphate kinase: N565_00367.

[Reaction sequence 6 (genes listed for only part of it)]
1) AMP => IMP. Reaction R00181. No gene is listed for this step.
2) IMP => Inosine. IMP + H2O <=> Inosine + Orthophosphate (R01126, EC 3.1.3.5). Catalysed by 5'/3'-nucleotidase: N565_00273.
3) From the substrate of step 1: AMP => Adenosine. AMP + H2O <=> Adenosine + Orthophosphate (R00183, EC 3.1.3.5). Catalysed by 5'/3'-nucleotidase: N565_00273.
4) Adenosine => Inosine. Adenosine + H2O <=> Inosine + Ammonia (R01560, EC 3.5.4.4). Catalysed by purine-nucleoside/S-methyl-5'-thioadenosine phosphorylase / adenosine deaminase: N565_01221.
5) Inosine <=> Hypoxanthine. Inosine + Orthophosphate <=> Hypoxanthine + alpha-D-Ribose 1-phosphate (R01863, EC 2.4.2.1). Catalysed by purine-nucleoside/S-methyl-5'-thioadenosine phosphorylase / adenosine deaminase: N565_01221.
6) Hypoxanthine => Xanthine. Reaction R01768 or R01769. No gene is listed for this step.
7) Xanthine => Urate. Reaction R02103 or R02107. No gene is listed for this step.

[Reaction sequence 7 (genes listed for only part of it)]
1) GMP => Guanosine. GMP + H2O <=> Guanosine + Orthophosphate (R01227, EC 3.1.3.5). Catalysed by 5'/3'-nucleotidase: N565_00273.
2) Guanosine <=> Guanine. Guanosine + Orthophosphate <=> Guanine + alpha-D-Ribose 1-phosphate (R02147, EC 2.4.2.1). Catalysed by purine-nucleoside/S-methyl-5'-thioadenosine phosphorylase / adenosine deaminase: N565_01221.
3) Guanine => Xanthine. Reaction R01676. No gene is listed for this step.
4) Xanthine => Urate. Reaction R02103 or R02107. No gene is listed for this step.

[Further reactions]
Adenine <=> AMP. AMP + Diphosphate <=> Adenine + 5-Phospho-alpha-D-ribose 1-diphosphate (R00190, EC 2.4.2.7). Catalysed by adenine phosphoribosyltransferase: N565_00937.
dGMP => Deoxyguanosine. dGMP + H2O <=> Deoxyguanosine + Orthophosphate (R01968, EC 3.1.3.5). Catalysed by 5'/3'-nucleotidase: N565_00273.
Guanine => GMP. GMP + Diphosphate <=> Guanine + 5-Phospho-alpha-D-ribose 1-diphosphate (R01229, EC 2.4.2.22). Catalysed by xanthine phosphoribosyltransferase: N565_01406.
dGMP <=> dGDP. ATP + dGMP <=> ADP + dGDP (R02090, EC 2.7.4.8). Catalysed by guanylate kinase: N565_01183.
Uracil => UMP. UMP + Diphosphate <=> Uracil + 5-Phospho-alpha-D-ribose 1-diphosphate (R00966, EC 2.4.2.9). Catalysed by uracil phosphoribosyltransferase: N565_01341.
UMP => Uridine. UMP + H2O <=> Uridine + Orthophosphate (R00963, EC 3.1.3.5). Catalysed by 5'/3'-nucleotidase: N565_00273.
CMP => Cytidine. CMP + H2O <=> Cytidine + Orthophosphate (R00511, EC 3.1.3.5). Catalysed by 5'/3'-nucleotidase: N565_00273.
dUMP => dUDP. ATP + dUMP <=> ADP + dUDP (R02098, EC 2.7.4.9). Catalysed by dTMP kinase: N565_00789.
dUMP => Deoxyuridine. dUMP + H2O <=> Deoxyuridine + Orthophosphate (R02102, EC 3.1.3.5). Catalysed by 5'/3'-nucleotidase: N565_00273.
dCMP => Deoxycytidine. dCMP + H2O <=> Deoxycytidine + Orthophosphate (R01664, EC 3.1.3.5). Catalysed by 5'/3'-nucleotidase: N565_00273.
dCTP => dUTP. dCTP + H2O <=> dUTP + Ammonia (R02325, EC 3.5.4.13). Catalysed by dCTP deaminase: N565_01347.
dTMP => Thymidine. dTMP + H2O <=> Thymidine + Orthophosphate (R01569, EC 3.1.3.5). Catalysed by 5'/3'-nucleotidase: N565_00273.
dTTP => dTMP. dTTP + H2O <=> dTMP + Diphosphate (R11323, EC 3.6.1.-). Catalysed by nucleoside triphosphate pyrophosphatase: N565_00542.
Adenosine <=> Adenine. Adenosine + Orthophosphate <=> Adenine + alpha-D-Ribose 1-phosphate (R01561, EC 2.4.2.1). Catalysed by purine-nucleoside/S-methyl-5'-thioadenosine phosphorylase / adenosine deaminase: N565_01221.
Xanthine => Xanthosine 5'-phosphate. Xanthosine 5'-phosphate + Diphosphate <=> Xanthine + 5-Phospho-alpha-D-ribose 1-diphosphate (R02142, EC 2.4.2.22). Catalysed by xanthine phosphoribosyltransferase: N565_01406.
Xanthosine 5'-phosphate => Xanthosine. Xanthosine 5'-phosphate + H2O <=> Xanthosine + Orthophosphate (R02719, EC 3.1.3.5). Catalysed by 5'/3'-nucleotidase: N565_00273.
UTP => UMP. UTP + H2O <=> UMP + Diphosphate (R00662, EC 3.6.1.-). Catalysed by nucleoside triphosphate pyrophosphatase: N565_00542.
CTP => CMP. CTP + H2O <=> CMP + Diphosphate (R00515, EC 3.6.1.-). Catalysed by nucleoside triphosphate pyrophosphatase: N565_00542.
XTP => Xanthosine 5'-phosphate. XTP + H2O <=> Xanthosine 5'-phosphate + Diphosphate (R02720, EC 3.6.1.66). Catalysed by XTP/dITP diphosphohydrolase: N565_01410.
dIDP <=> dITP. ATP + dIDP <=> ADP + dITP (R03530, EC 2.7.4.6). Catalysed by nucleoside-diphosphate kinase: N565_00367.
dITP => 2'-Deoxyinosine 5'-phosphate. dITP + H2O <=> 2'-Deoxyinosine 5'-phosphate + Diphosphate (R03531, EC 3.6.1.66). Catalysed by XTP/dITP diphosphohydrolase: N565_01410.
2'-Deoxyinosine 5'-phosphate => Deoxyinosine. 2'-Deoxyinosine 5'-phosphate + H2O <=> Deoxyinosine + Orthophosphate (R12958, EC 3.1.3.5). Catalysed by 5'/3'-nucleotidase: N565_00273.
IDP <=> ITP. ATP + IDP <=> ADP + ITP (R00722, EC 2.7.4.6). Catalysed by nucleoside-diphosphate kinase: N565_00367.
dAMP <=> dADP. ATP + dAMP <=> ADP + dADP (R01547, EC 2.7.4.3). Catalysed by adenylate kinase: N565_00673.
dAMP => Deoxyadenosine. dAMP + H2O <=> Deoxyadenosine + Orthophosphate (R02088, EC 3.1.3.5). Catalysed by 5'/3'-nucleotidase: N565_00273.

Name of this pathway: Nucleotide metabolism - Campylobacter jejuni subsp. jejuni 00-2538
KEGG pathway cjeu01232
Class: Pathway map

[Modules complete in this genome]
Adenine ribonucleotide biosynthesis, IMP => ADP,ATP (M00049)
Guanine ribonucleotide biosynthesis, IMP => GDP,GTP (M00050)
Pyrimidine ribonucleotide biosynthesis, UMP => UDP/UTP,CDP/CTP (M00052)
Deoxyribonucleotide biosynthesis, ADP/GDP/CDP/UDP => dATP/dGTP/dCTP/dUTP (M00053)
